AGORA2 Enterococcus faecalis B4568: Valine, leucine, and isoleucine metabolism
Organism: Enterococcus faecalis B4568
14 reactions and 7 genes.

1. (S)-2-methylbutanoyl-CoA:enzyme N6-(dihydrolipoyl)lysine S-(2-methylbutanoyl)transferase (2MEBCOADH), EC 2.3.1.168
   2-methylbutanoyl-CoA(4-) + dihydrolipoamide ⇌ S-(2-Methylbutanoyl)-dihydrolipoamide + CoA  (cytosol)
   Genes: SQK_RS12590

2. 3-methylbutanoyl-CoA:enzyme N6-(dihydrolipoyl)lysine (3MEBCOADH), EC 2.3.1.168
   dihydrolipoamide + Isovaleryl-CoA ⇌ S-(2-Methylbutanoyl)-dihydrolipoamide + CoA  (cytosol)
   Genes: SQK_RS12590

3. LPAMMBT2, EC 1.2.4.4
   2-Methyl-1-hydroxybutyl-TPP + lipoamide ⇌ S-(2-Methylbutanoyl)-dihydrolipoamide + Thiamine diphosphate  (cytosol)
   Genes: SQK_RS12595 and SQK_RS12600

4. Branched-chain alpha-keto acid dehydrogenase, E1 component, beta subunit (EC 1.2.4.4) (3MOBDC2)
   3-methyl-2-oxobutanoate + H+ + Thiamine diphosphate → 2-Methyl-1-hydroxypropyl-TPP + CO2  (cytosol)
   Genes: SQK_RS12595 and SQK_RS12600

5. LPAMMPT, EC 1.2.4.4
   2-Methyl-1-hydroxypropyl-TPP + lipoamide ⇌ S-(2-Methylpropanoyl)-dihydrolipoamide + Thiamine diphosphate  (cytosol)
   Genes: SQK_RS12595 and SQK_RS12600

6. 2-methylpropanoyl-coa[c]:enzyme N6-(dihydrolipoyl)lysine (DHLCOALT), EC 2.3.1.168
   dihydrolipoamide + isobutyryl-CoA(4-) ⇌ S-(2-Methylpropanoyl)-dihydrolipoamide + CoA  (cytosol)
   Genes: SQK_RS12590

7. 3 methyl 2 oxopentanoate decarboxylase (3MOPDC2), EC 1.2.4.4
   3-methyl-2-oxopentanoate + H+ + Thiamine diphosphate → 2-Methyl-1-hydroxybutyl-TPP + CO2  (cytosol)
   Genes: SQK_RS12600 and SQK_RS12595

8. 4-methyl-2-oxopentanoate decarboxylase (4MOPDC2), EC 1.2.4.4
   4-methyl-2-oxopentanoate + H+ + Thiamine diphosphate → 3-Methyl-1-hydroxybutyl-TPP + CO2  (cytosol)
   Genes: SQK_RS12595 and SQK_RS12600

9. LPAMMBT, EC 1.2.4.4
   3-Methyl-1-hydroxybutyl-TPP + lipoamide ⇌ S-(3-Methylbutanoyl)-dihydrolipoamide + Thiamine diphosphate  (cytosol)
   Genes: SQK_RS12600 and SQK_RS12595

10. pyruvatethiamin diphosphate acetaldehydetransferase (ACLS_a), EC 2.2.1.6
   H+ + Pyruvate + Thiamine diphosphate → CO2 + Hydroxy ethyl Thiamin diphosphate  (cytosol)
   Genes: SQK_RS10450 or (SQK_RS11140 and SQK_RS11145)

11. Lipoamide synthase (LPAMS), EC 1.2.4.1
   S-Acetyldihydrolipoamide + Thiamine diphosphate → Hydroxy ethyl Thiamin diphosphate + lipoamide  (cytosol)
   Genes: SQK_RS11145 and SQK_RS11140

12. Isoleucine Transaminase (ILETA), EC 2.6.1.42
   2-Oxoglutarate + L-isoleucine ⇌ 3-methyl-2-oxopentanoate + L-glutamate  (cytosol)
   Genes: 1157407.3.1751_18.peg

13. Leucine Transaminase (LEUTA), EC 2.6.1.42, 2.6.1.6, 2.6.1.67
   2-Oxoglutarate + L-leucine ⇌ 4-methyl-2-oxopentanoate + L-glutamate  (cytosol)
   Genes: 1157407.3.1751_18.peg

14. Valine Transaminase (VALTA), EC 2.6.1.42, 2.6.1.6
   2-Oxoglutarate + L-valine ⇌ 3-methyl-2-oxobutanoate + L-glutamate  (cytosol)
   Genes: 1157407.3.1751_18.peg

Genes: SQK_RS12590, SQK_RS12595, SQK_RS12600, SQK_RS10450, SQK_RS11140, SQK_RS11145, 1157407.3.1751_18.peg